Cofactor and Prosthetic Group Biosynthesis in an organism or community that the file does not name
Subsystem of iJL197 (jclachance/iJL208), a genome-scale metabolic model of an organism or community that the file does not name. It holds 17 reactions and 15 genes.

1. dihydrofolate synthase, EC 6.3.2.12, 6.3.2.17
   ATP + Dihydropteroate + L-Glutamate => ADP + 7,8-Dihydrofolate + H+ + Phosphate  (cytosol)
   Genes: Mfl060 Closed in the default model.

2. dihydrofolate reductase, EC 1.5.1.3
   7,8-Dihydrofolate + H+ + Nicotinamide adenine dinucleotide phosphate - reduced <=> Nicotinamide adenine dinucleotide phosphate + 5,6,7,8-Tetrahydrofolate  (cytosol)
   Genes: Mfl383

3. Lipoate-ATP adenylate transferase, EC 2.7.7.63, 6.3.1.20
   ATP + Lipoate => lipoyl-AMP + Diphosphate  (cytosol)
   Genes: lplA [Mfl038] and lplA [Mfl038]

4. Lipoyl-adenylate protein ligase
   lipoyl-AMP => AMP + lipoate (protein bound)  (cytosol)
   Genes: lplA [Mfl038]

5. methionine adenosyltransferase, EC 2.5.1.6
   ATP + H2O + L-Methionine => S-Adenosyl-L-methionine + Phosphate + Diphosphate  (cytosol)
   Genes: Mfl240

6. NAD kinase, EC 2.7.1.23
   ATP + Nicotinamide adenine dinucleotide => ADP + H+ + Nicotinamide adenine dinucleotide phosphate  (cytosol)
   Genes: ppnK [Mfl193]

7. nicotinamidase, EC 3.5.1.19
   H2O + Nicotinamide => Nicotinate + Ammonium  (cytosol)
   Genes: Mfl340

8. Nicotinate phosphoribosyltransferase, EC 2.4.2.11
   H+ + Nicotinate + 5-Phospho-alpha-D-ribose 1-diphosphate => Nicotinate D-ribonucleotide + Diphosphate  (cytosol)
   Genes: pncB [Mfl588]

9. nicotinate-nucleotide adenylyltransferase, EC 2.7.7.1, 2.7.7.18
   ATP + H+ + Nicotinate D-ribonucleotide <=> Deamino-NAD+ + Diphosphate  (cytosol)
   Genes: nadD [Mfl373]

10. NAD synthase (nh3), EC 6.3.1.5, 6.3.5.1
   ATP + Deamino-NAD+ + Ammonium => AMP + H+ + Nicotinamide adenine dinucleotide + Diphosphate  (cytosol)
   Genes: outB [Mfl521]

11. guanosine-3',5'-bis(diphosphate) 3'-diphosphatase, EC 3.1.7.2
   H2O + Guanosine 3',5'-bis(diphosphate) => GDP + Diphosphate  (cytosol)
   Genes: Mfl278 Closed in the default model.

12. Pantetheine-phosphate adenylyltransferase, EC 2.7.7.3
   ATP + H+ + Pantetheine 4'-phosphate <=> Dephospho-CoA + Diphosphate  (cytosol)

13. dephospho-CoA kinase, EC 2.7.1.24
   ATP + Dephospho-CoA => ADP + Coenzyme A + H+  (cytosol)
   Genes: Mfl281

14. riboflavin kinase, EC 2.7.1.26
   ATP + Riboflavin => ADP + FMN + H+  (cytosol)
   Genes: Mfl283 and yaaC [Mfl334]

15. FMN adenylyltransferase, EC 2.7.7.2
   ATP + FMN + H+ => Flavin adenine dinucleotide oxidized + Diphosphate  (cytosol)
   Genes: Mfl283 and yaaC [Mfl334]

16. thiamine diphosphokinase, EC 2.7.6.2
   ATP + Thiamin => AMP + H+ + Thiamine diphosphate  (cytosol)
   Genes: Mfl224

17. UDP-N-acetylglucosamine diphosphorylase, EC 2.7.7.23
   H+ + UTP => Diphosphate + UDP-N-acetyl-D-glucosamine  (cytosol)
   Genes: hit1 [Mfl245]

Genes: Mfl383, Mfl060, Mfl281, Mfl283, yaaC, lplA, Mfl240, ppnK, outB, pncB, Mfl340, nadD, Mfl278, Mfl224, hit1